One subsystem of SoFBA (taritkonuntakiet/dphil-fba-models), a genome-scale metabolic model of an organism or community that the file does not name: 6 reactions and 15 genes.

- 2 H2O [compartment p] + 4 Photon [compartment p] + 2 PLASTOQUINONE [compartment p] + 4 H+ [compartment p] → OXYGEN-MOLECULE [compartment p] + 4 H+ [compartment l] + 2 PLASTOQUINOL_1 [compartment p]. PSII-RXN:NIL, encoded by (SOLYC10G077120.1) or (SOLYC12G017250.1) or (SOLYC07G054290.1) or (SOLYC00G005900.1) or (SOLYC06G060340.2) or (SOLYC06G084050.2) or (SOLYC07G044860.2) or (SOLYC01G008510.2) or (SOLYC07G066310.2) or (SOLYC09G065910.1) or (SOLYC12G099650.1).
- 4 Photon [compartment p] + 2 H2O [compartment p] + 2 PLASTOQUINONE [compartment p] + 4 H+ [compartment p] → 2 PLASTOQUINOL_1 [compartment p] + OXYGEN-MOLECULE [compartment p] + 4 H+ [compartment l]. PSII-RXN:NIL, encoded by (SOLYC10G077120.1) or (SOLYC12G017250.1) or (SOLYC07G054290.1) or (SOLYC00G005900.1) or (SOLYC06G060340.2) or (SOLYC06G084050.2) or (SOLYC07G044860.2) or (SOLYC01G008510.2) or (SOLYC07G066310.2) or (SOLYC09G065910.1) or (SOLYC12G099650.1).
- H+ + NADP + 2 Reduced_ferredoxins ⇌ NADPH + 2 Oxidized_ferredoxins in the compartment p. 1.18.1.2-RXN:Ferredoxin--NADP(+) reductase, encoded by (SOLYC02G062130.2) or (SOLYC02G024050.2) or (SOLYC01G102490.2) or (SOLYC02G083810.2).
- Plastocyanin_Reduced + Oxidized_ferredoxins + Photon → Oxidized_Plastocyanins + Reduced_ferredoxins in the compartment p. RXN490-3650:NIL, no gene assigned.
- 2 Reduced_ferredoxins + H+ + NADP ⇌ 2 Oxidized_ferredoxins + NADPH in the compartment p. 1.18.1.2-RXN:Ferredoxin--NADP(+) reductase, encoded by (SOLYC02G062130.2) or (SOLYC02G024050.2) or (SOLYC01G102490.2) or (SOLYC02G083810.2).
- Oxidized_ferredoxins + Photon + Plastocyanin_Reduced → Reduced_ferredoxins + Oxidized_Plastocyanins in the compartment p. RXN490-3650:NIL, no gene assigned.

Genes: SOLYC10G077120.1, SOLYC12G017250.1, SOLYC07G054290.1, SOLYC00G005900.1, SOLYC06G060340.2, SOLYC06G084050.2, SOLYC07G044860.2, SOLYC01G008510.2, SOLYC07G066310.2, SOLYC09G065910.1, SOLYC12G099650.1, SOLYC02G062130.2, SOLYC02G024050.2, SOLYC01G102490.2, SOLYC02G083810.2

Subsystem: photosynthesis light reactions